A KEGG organism pathway
Organism: Pseudomonas azotoformans (Prokaryotes > Bacteria > other Gammaproteobacteria > Pseudomonas) (part 2 of 2)
The steps and any description are KEGG's general ones. This genome's genes are matched to them by orthology.

## Reaction sequence 15 (genes listed for only part of it)
3. Sirohydrochlorin => Cobalt-sirohydrochlorin. Reaction R05807. No gene is listed for this step.
4. Cobalt-sirohydrochlorin => Cobalt-factor III. Cobalt-sirohydrochlorin + S-Adenosyl-L-methionine <=> Cobalt-factor III + S-Adenosyl-L-homocysteine (R05808, EC 2.1.1.151). Catalysed by precorrin-2/cobalt-factor-2 C20-methyltransferase: AYR47_10215.
5. Cobalt-factor III => Cobalt-precorrin 4. S-Adenosyl-L-methionine + Cobalt-factor III + Reduced acceptor <=> S-Adenosyl-L-homocysteine + Cobalt-precorrin 4 + Acceptor (R11580, EC 2.1.1.272). Catalysed by cobalt-precorrin 5A hydrolase / cobalt-factor III methyltransferase / precorrin-3B C17-methyltransferase: AYR47_10220.
6. Cobalt-precorrin 4 => Cobalt-precorrin 5A. Cobalt-precorrin 4 + S-Adenosyl-L-methionine <=> Cobalt-precorrin 5A + S-Adenosyl-L-homocysteine (R05810, EC 2.1.1.271). Catalysed by precorrin-4/cobalt-precorrin-4 C11-methyltransferase: AYR47_20165.
7. Cobalt-precorrin 5A => Cobalt-precorrin 5B. Cobalt-precorrin 5A + H2O <=> Cobalt-precorrin 5B + Acetaldehyde (R07772, EC 3.7.1.12). Catalysed by cobalt-precorrin 5A hydrolase: AYR47_20170; cobalt-precorrin 5A hydrolase / cobalt-factor III methyltransferase / precorrin-3B C17-methyltransferase: AYR47_10220.
8. Cobalt-precorrin 5B => Cobalt-precorrin 6. Reaction R07773. No gene is listed for this step.
9. Cobalt-precorrin 6 => Cobalt-dihydro-precorrin 6. Cobalt-precorrin 6 + NADH + H+ <=> Cobalt-dihydro-precorrin 6 + NAD+ (R05812, EC 1.3.1.106). Catalysed by precorrin-6A/cobalt-precorrin-6A reductase: AYR47_10195.
10. Cobalt-dihydro-precorrin 6 => Cobalt-precorrin 7. Cobalt-dihydro-precorrin 6 + S-Adenosyl-L-methionine <=> Cobalt-precorrin 7 + S-Adenosyl-L-homocysteine + CO2 (R07774, EC 2.1.1.196). Catalysed by precorrin-6B C5,15-methyltransferase / cobalt-precorrin-6B C5,C15-methyltransferase: AYR47_10200.
11. Cobalt-precorrin 7 => Cobalt-precorrin 8. Cobalt-precorrin 7 + S-Adenosyl-L-methionine <=> Cobalt-precorrin 8 + S-Adenosyl-L-homocysteine (R07775, EC 2.1.1.289). Catalysed by precorrin-6B C5,15-methyltransferase / cobalt-precorrin-6B C5,C15-methyltransferase: AYR47_10200.
12. Cobalt-precorrin 8 <=> Cobyrinate (R05814, EC 5.4.99.60). Catalysed by precorrin-8X/cobalt-precorrin-8 methylmutase: AYR47_10210.
13. Cobyrinate => Cob(II)yrinate a,c diamide. Cobyrinate + 2 L-Glutamine + 2 ATP + 2 H2O <=> Cob(II)yrinate a,c diamide + 2 L-Glutamate + 2 ADP + 2 Orthophosphate (R05815, EC 6.3.5.11). Catalysed by cobyrinic acid a,c-diamide synthase: AYR47_29145.

## Reaction sequence 16 (genes listed for only part of it)
1. Cob(II)yrinate a,c diamide => Adenosyl cobyrinate a,c diamide. 2 ATP + 2 Cob(II)yrinate a,c diamide + [Reduced NADPH---hemoprotein reductase] <=> 2 Triphosphate + 2 Adenosyl cobyrinate a,c diamide + [Oxidized NADPH---hemoprotein reductase] (R12184, EC 2.5.1.17). Catalysed by cob(I)alamin adenosyltransferase: AYR47_00570; cob(I)alamin adenosyltransferase: AYR47_29150.
2. Adenosyl cobyrinate a,c diamide => Adenosyl cobyrinate hexaamide. Adenosyl cobyrinate a,c diamide + 4 L-Glutamine + 4 ATP + 4 H2O <=> Adenosyl cobyrinate hexaamide + 4 L-Glutamate + 4 Orthophosphate + 4 ADP (R05225, EC 6.3.5.10). Catalysed by adenosylcobyric acid synthase: AYR47_29125.
3. Adenosyl cobyrinate hexaamide => Adenosyl cobinamide. ATP + Adenosyl cobyrinate hexaamide + (R)-1-Aminopropan-2-ol <=> ADP + Orthophosphate + Adenosyl cobinamide (R07302, EC 6.3.1.10). Catalysed by cobalamin biosynthesis protein CobC: AYR47_29130; adenosylcobinamide-phosphate synthase: AYR47_29135.
4. Adenosyl cobinamide => Adenosyl cobinamide phosphate. Adenosyl cobinamide + ATP <=> Adenosyl cobinamide phosphate + ADP (R05221, EC 2.7.1.156). Catalysed by adenosylcobinamide kinase / adenosylcobinamide-phosphate guanylyltransferase: AYR47_29120. Alternatively: Adenosyl cobinamide + GTP <=> Adenosyl cobinamide phosphate + GDP (R06558, EC 2.7.1.156). Catalysed by adenosylcobinamide kinase / adenosylcobinamide-phosphate guanylyltransferase: AYR47_29120.
* Alternative to steps 3-4: Adenosyl cobyrinate hexaamide => Adenosyl cobinamide phosphate. Adenosyl cobyrinate hexaamide + D-1-Aminopropan-2-ol O-phosphate + ATP <=> Adenosyl cobinamide phosphate + ADP + Orthophosphate (R06529, EC 6.3.1.10). Catalysed by cobalamin biosynthesis protein CobC: AYR47_29130; adenosylcobinamide-phosphate synthase: AYR47_29135.
5. Adenosyl cobinamide phosphate => Adenosine-GDP-cobinamide. Adenosyl cobinamide phosphate + GTP <=> Adenosine-GDP-cobinamide + Diphosphate (R05222, EC 2.7.7.62). Catalysed by adenosylcobinamide kinase / adenosylcobinamide-phosphate guanylyltransferase: AYR47_29120.
6. New starting compound: Dimethylbenzimidazole => N1-(5-Phospho-alpha-D-ribosyl)-5,6-dimethylbenzimidazole. Reaction R04148. No gene is listed for this step.
7. N1-(5-Phospho-alpha-D-ribosyl)-5,6-dimethylbenzimidazole => alpha-Ribazole. N1-(5-Phospho-alpha-D-ribosyl)-5,6-dimethylbenzimidazole + H2O <=> alpha-Ribazole + Orthophosphate (R04594, EC 3.1.3.73). Catalysed by alpha-ribazole phosphatase: AYR47_29110.
8. Adenosine-GDP-cobinamide + alpha-Ribazole => Cobamide coenzyme. Cobamide coenzyme + GMP <=> Adenosine-GDP-cobinamide + alpha-Ribazole (R05223, EC 2.7.8.26). Catalysed by adenosylcobinamide-GDP ribazoletransferase: AYR47_29105.

## Reaction sequence 17 (genes listed for only part of it)
1. Malonyl-[acyl-carrier protein] => Malonyl-[acp] methyl ester. S-Adenosyl-L-methionine + Malonyl-[acyl-carrier protein] <=> S-Adenosyl-L-homocysteine + Malonyl-[acp] methyl ester (R09543, EC 2.1.1.197). Catalysed by malonyl-CoA O-methyltransferase: AYR47_04245.
2. Malonyl-[acp] methyl ester => 3-Ketoglutaryl-[acp] methyl ester. Malonyl-[acp] methyl ester + Malonyl-[acyl-carrier protein] <=> 3-Ketoglutaryl-[acp] methyl ester + CO2 + Acyl-carrier protein (R10115, EC 2.3.1.179, 2.3.1.41). Catalysed by 3-oxoacyl-[acyl-carrier-protein] synthase I: AYR47_09310; 3-oxoacyl-[acyl-carrier-protein] synthase II: AYR47_09295, AYR47_30315.
3. 3-Ketoglutaryl-[acp] methyl ester => 3-Hydroxyglutaryl-[acp] methyl ester. 3-Ketoglutaryl-[acp] methyl ester + NADPH + H+ <=> 3-Hydroxyglutaryl-[acp] methyl ester + NADP+ (R10116, EC 1.1.1.100). Catalysed by 3-oxoacyl-[acyl-carrier protein] reductase: AYR47_08310, fabG (AYR47_09300), fabG (AYR47_10450), AYR47_12675, AYR47_17160, fabG (AYR47_24095), AYR47_25190, AYR47_25200, AYR47_26170, AYR47_26840, AYR47_30000, fabG (AYR47_30325).
4. 3-Hydroxyglutaryl-[acp] methyl ester => Enoylglutaryl-[acp] methyl ester. 3-Hydroxyglutaryl-[acp] methyl ester <=> Enoylglutaryl-[acp] methyl ester + H2O (R10117, EC 4.2.1.59). Catalysed by 3-hydroxyacyl-[acyl-carrier-protein] dehydratase: AYR47_13610.
5. Enoylglutaryl-[acp] methyl ester => Glutaryl-[acp] methyl ester. Reaction R10118. No gene is listed for this step.
6. Glutaryl-[acp] methyl ester => 3-Ketopimeloyl-[acp] methyl ester. Glutaryl-[acp] methyl ester + Malonyl-[acyl-carrier protein] <=> 3-Ketopimeloyl-[acp] methyl ester + CO2 + Acyl-carrier protein (R10119, EC 2.3.1.179, 2.3.1.41). Catalysed by 3-oxoacyl-[acyl-carrier-protein] synthase I: AYR47_09310; 3-oxoacyl-[acyl-carrier-protein] synthase II: AYR47_09295, AYR47_30315.
7. 3-Ketopimeloyl-[acp] methyl ester => 3-Hydroxypimeloyl-[acp] methyl ester. 3-Ketopimeloyl-[acp] methyl ester + NADPH + H+ <=> 3-Hydroxypimeloyl-[acp] methyl ester + NADP+ (R10120, EC 1.1.1.100). Catalysed by 3-oxoacyl-[acyl-carrier protein] reductase: AYR47_08310, fabG, AYR47_12675, AYR47_17160, AYR47_25190, AYR47_25200, AYR47_26170, AYR47_26840, AYR47_30000.
8. 3-Hydroxypimeloyl-[acp] methyl ester => Enoylpimeloyl-[acp] methyl ester. 3-Hydroxypimeloyl-[acp] methyl ester <=> Enoylpimeloyl-[acp] methyl ester + H2O (R10121, EC 4.2.1.59). Catalysed by 3-hydroxyacyl-[acyl-carrier-protein] dehydratase: AYR47_13610.
9. Enoylpimeloyl-[acp] methyl ester => Pimeloyl-[acyl-carrier protein] methyl ester. Reaction R10122. No gene is listed for this step.
10. Pimeloyl-[acyl-carrier protein] methyl ester => Pimeloyl-[acyl-carrier protein]. Pimeloyl-[acyl-carrier protein] methyl ester + H2O <=> Pimeloyl-[acyl-carrier protein] + Methanol (R09725, EC 3.1.1.85). Catalysed by pimeloyl-[acyl-carrier protein] methyl ester esterase: AYR47_04250.

## Reaction sequence 18 (genes listed for only part of it)
1. Sulfur-carrier protein => Adenylyl-[sulfur-carrier protein]. Reaction R07459. No gene is listed for this step.
2. Adenylyl-[sulfur-carrier protein] => Thiocarboxy-[sulfur-carrier protein]. [Enzyme]-S-sulfanylcysteine + Adenylyl-[sulfur-carrier protein] + Reduced acceptor <=> AMP + Thiocarboxy-[sulfur-carrier protein] + [Enzyme]-cysteine + Acceptor (R07461, EC 2.8.1.4). Catalysed by tRNA uracil 4-sulfurtransferase: AYR47_08875.
3. New starting compound: L-Tyrosine => Iminoglycine. Reaction R10246. No gene is listed for this step.
4. 1-Deoxy-D-xylulose 5-phosphate + Iminoglycine + Thiocarboxy-[sulfur-carrier protein] => 2-[(2R,5Z)-2-Carboxy-4-methylthiazol-5(2H)-ylidene]ethyl phosphate. 1-Deoxy-D-xylulose 5-phosphate + Iminoglycine + Thiocarboxy-[sulfur-carrier protein] <=> 2-[(2R,5Z)-2-Carboxy-4-methylthiazol-5(2H)-ylidene]ethyl phosphate + Sulfur-carrier protein + 2 H2O (R10247, EC 2.8.1.10). Catalysed by thiazole synthase: AYR47_05035.
5. 2-[(2R,5Z)-2-Carboxy-4-methylthiazol-5(2H)-ylidene]ethyl phosphate => 2-(2-Carboxy-4-methylthiazol-5-yl)ethyl phosphate. Reaction R09977. No gene is listed for this step.
6. New starting compound: Aminoimidazole ribotide => 4-Amino-2-methyl-5-(phosphooxymethyl)pyrimidine. Aminoimidazole ribotide + S-Adenosyl-L-methionine <=> 4-Amino-2-methyl-5-(phosphooxymethyl)pyrimidine + 5'-Deoxyadenosine + L-Methionine + Formate + CO (R03472, EC 4.1.99.17). Catalysed by phosphomethylpyrimidine synthase: AYR47_09655.
7. 4-Amino-2-methyl-5-(phosphooxymethyl)pyrimidine => 4-Amino-5-hydroxymethyl-2-methylpyrimidine diphosphate. ATP + 4-Amino-2-methyl-5-(phosphooxymethyl)pyrimidine <=> ADP + 4-Amino-5-hydroxymethyl-2-methylpyrimidine diphosphate (R04509, EC 2.7.4.7). Catalysed by hydroxymethylpyrimidine/phosphomethylpyrimidine kinase: AYR47_03080.
8. 4-Amino-5-hydroxymethyl-2-methylpyrimidine diphosphate + 2-(2-Carboxy-4-methylthiazol-5-yl)ethyl phosphate => Thiamin monophosphate. 4-Amino-5-hydroxymethyl-2-methylpyrimidine diphosphate + 2-(2-Carboxy-4-methylthiazol-5-yl)ethyl phosphate <=> Thiamin monophosphate + Diphosphate + CO2 (R10712, EC 2.5.1.3). Catalysed by thiamine-phosphate pyrophosphorylase: AYR47_03085.
9. Thiamin monophosphate => Thiamin diphosphate. ATP + Thiamin monophosphate <=> ADP + Thiamin diphosphate (R00617, EC 2.7.4.16). Catalysed by thiamine-monophosphate kinase: AYR47_03475.

## Reaction sequence 19
1. L-Glutamine => Carbamoyl phosphate. 2 ATP + L-Glutamine + HCO3- + H2O <=> 2 ADP + Orthophosphate + L-Glutamate + Carbamoyl phosphate (R00575, EC 6.3.5.5). Catalysed by carbamoyl-phosphate synthase large subunit: carB (AYR47_02230); carbamoyl-phosphate synthase small subunit: AYR47_02235.
2. Carbamoyl phosphate => N-Carbamoyl-L-aspartate. Carbamoyl phosphate + L-Aspartate <=> Orthophosphate + N-Carbamoyl-L-aspartate (R01397, EC 2.1.3.2). Catalysed by aspartate carbamoyltransferase catalytic subunit: pyrB (AYR47_04960).
3. N-Carbamoyl-L-aspartate => (S)-Dihydroorotate. (S)-Dihydroorotate + H2O <=> N-Carbamoyl-L-aspartate (R01993, EC 3.5.2.3). Catalysed by dihydroorotase: AYR47_04965, AYR47_06645, AYR47_13055.
4. (S)-Dihydroorotate => Orotate. (S)-Dihydroorotate + Quinone <=> Orotate + Hydroquinone (R01868, EC 1.3.5.2). Catalysed by dihydroorotate dehydrogenase: AYR47_29800.
5. Orotate + 5-Phospho-alpha-D-ribose 1-diphosphate => Orotidine 5'-phosphate. Orotidine 5'-phosphate + Diphosphate <=> Orotate + 5-Phospho-alpha-D-ribose 1-diphosphate (R01870, EC 2.4.2.10). Catalysed by orotate phosphoribosyltransferase: pyrE (AYR47_06100).
6. Orotidine 5'-phosphate => UMP. Orotidine 5'-phosphate <=> UMP + CO2 (R00965, EC 4.1.1.23). Catalysed by orotidine-5'-phosphate decarboxylase: AYR47_16415.

## Reaction sequence 20 (genes listed for only part of it)
1. L-Tryptophan => L-Formylkynurenine. L-Tryptophan + Oxygen <=> L-Formylkynurenine (R00678, EC 1.13.11.11). Catalysed by tryptophan 2,3-dioxygenase: AYR47_01880.
2. L-Formylkynurenine => L-Kynurenine. L-Formylkynurenine + H2O <=> Formate + L-Kynurenine (R01959, EC 3.5.1.9). Catalysed by arylformamidase: AYR47_01885.
3. L-Kynurenine => 3-Hydroxy-L-kynurenine. Reaction R01960. No gene is listed for this step.
4. 3-Hydroxy-L-kynurenine => 3-Hydroxyanthranilate. 3-Hydroxy-L-kynurenine + H2O <=> 3-Hydroxyanthranilate + L-Alanine (R02668, EC 3.7.1.3). Catalysed by kynureninase: AYR47_01825.
5. 3-Hydroxyanthranilate => 2-Amino-3-carboxymuconate semialdehyde. Reaction R02665. No gene is listed for this step.
6. 2-Amino-3-carboxymuconate semialdehyde => Quinolinate. Quinolinate + H2O <=> 2-Amino-3-carboxymuconate semialdehyde (R04293). Non-enzymatic.
7. Quinolinate => Nicotinate D-ribonucleotide. Reaction R03348. No gene is listed for this step.
8. Nicotinate D-ribonucleotide => Deamino-NAD+. ATP + Nicotinate D-ribonucleotide <=> Diphosphate + Deamino-NAD+ (R03005, EC 2.7.7.18). Catalysed by nicotinate-nucleotide adenylyltransferase: AYR47_03220.
9. Deamino-NAD+ => NAD+. ATP + Deamino-NAD+ + Ammonia <=> AMP + Diphosphate + NAD+ (R00189, EC 6.3.1.5). Catalysed by NAD+ synthase: nadE (AYR47_09920), nadE (AYR47_19085).

## Reaction sequence 21 (genes listed for only part of it)
1. Tetrahydrofolate => 5,10-Methylenetetrahydrofolate. 5,10-Methylenetetrahydrofolate + Glycine + H2O <=> Tetrahydrofolate + L-Serine (R00945, EC 2.1.2.1). Catalysed by glycine hydroxymethyltransferase: glyA (AYR47_02735), glyA (AYR47_04430).
2. 5,10-Methylenetetrahydrofolate <=> 5,10-Methenyltetrahydrofolate. 5,10-Methylenetetrahydrofolate + NADP+ <=> 5,10-Methenyltetrahydrofolate + NADPH (R01220, EC 1.5.1.5). Catalysed by methylenetetrahydrofolate dehydrogenase (NADP+) / methenyltetrahydrofolate cyclohydrolase: AYR47_26515.
3. 5,10-Methenyltetrahydrofolate <=> 10-Formyltetrahydrofolate. 5,10-Methenyltetrahydrofolate + H2O <=> 10-Formyltetrahydrofolate + H+ (R01655, EC 3.5.4.9). Catalysed by methylenetetrahydrofolate dehydrogenase (NADP+) / methenyltetrahydrofolate cyclohydrolase: AYR47_26515.
4. 10-Formyltetrahydrofolate => Tetrahydrofolate. Reaction R00943. No gene is listed for this step.

## Reaction sequence 22 (genes listed for only part of it)
1. L-Valine <=> 3-Methyl-2-oxobutanoic acid. L-Valine + 2-Oxoglutarate <=> 3-Methyl-2-oxobutanoic acid + L-Glutamate (R01214, EC 2.6.1.42). Catalysed by branched-chain amino acid aminotransferase: AYR47_17575.
2. 3-Methyl-2-oxobutanoic acid => 2-Dehydropantoate. 5,10-Methylenetetrahydrofolate + 3-Methyl-2-oxobutanoic acid + H2O <=> Tetrahydrofolate + 2-Dehydropantoate (R01226, EC 2.1.2.11). Catalysed by 3-methyl-2-oxobutanoate hydroxymethyltransferase: panB (AYR47_02100), AYR47_28070.
3. 2-Dehydropantoate => (R)-Pantoate. (R)-Pantoate + NADP+ <=> 2-Dehydropantoate + NADPH + H+ (R02472, EC 1.1.1.169). Catalysed by 2-dehydropantoate 2-reductase: AYR47_00560.
4. New starting compound: L-Aspartate => beta-Alanine. Reaction R00489. No gene is listed for this step.
5. (R)-Pantoate + beta-Alanine => Pantothenate. Reaction R02473. No gene is listed for this step.

## Further reactions
* 1,4-Dihydroxy-2-naphthoyl-CoA => 1,4-Dihydroxy-2-naphthoate. 1,4-Dihydroxy-2-naphthoyl-CoA + H2O <=> 1,4-Dihydroxy-2-naphthoate + CoA (R07262, EC 3.1.2.28). Catalysed by 1,4-dihydroxy-2-naphthoyl-CoA hydrolase: AYR47_16380.
* Demethylmenaquinol => Menaquinol. Demethylmenaquinol + S-Adenosyl-L-methionine <=> Menaquinol + S-Adenosyl-L-homocysteine (R09736, EC 2.1.1.163). Catalysed by demethylmenaquinone methyltransferase / 2-methoxy-6-polyprenyl-1,4-benzoquinol methylase: ubiE.
* Coproporphyrin III => Fe-coproporphyrin III. Fe-coproporphyrin III + 2 H+ <=> Coproporphyrin III + Fe2+ (R11329, EC 4.99.1.9). Catalysed by protoporphyrin/coproporphyrin ferrochelatase: AYR47_11060.
* D-Glucose 1-phosphate => UDP-glucose. UTP + D-Glucose 1-phosphate <=> Diphosphate + UDP-glucose (R00289, EC 2.7.7.9). Catalysed by UTP--glucose-1-phosphate uridylyltransferase: AYR47_22775.
* UDP-glucose => UDP-glucuronate. UDP-glucose + H2O + 2 NAD+ <=> UDP-glucuronate + 2 NADH + 2 H+ (R00286, EC 1.1.1.22). Catalysed by UDPglucose 6-dehydrogenase: AYR47_19440, AYR47_22480.
* L-Aspartate => Iminoaspartate. L-Aspartate + Oxygen <=> Iminoaspartate + Hydrogen peroxide (R00481, EC 1.4.3.16). Catalysed by L-aspartate oxidase: AYR47_14530.
* 8-Amino-7-(carboxyamino)nonanoate => Dethiobiotin. 8-Amino-7-(carboxyamino)nonanoate + ATP <=> Dethiobiotin + ADP + Orthophosphate (R12934, EC 6.3.3.3). Catalysed by dethiobiotin synthetase: AYR47_04240.
* Chorismate => 4-Amino-4-deoxychorismate. Chorismate + L-Glutamine <=> 4-Amino-4-deoxychorismate + L-Glutamate (R01716, EC 2.6.1.85). Catalysed by para-aminobenzoate synthetase component I: pabB (AYR47_29970).
* 4-Amino-4-deoxychorismate => 4-Aminobenzoate. 4-Amino-4-deoxychorismate <=> 4-Aminobenzoate + Pyruvate (R05553, EC 4.1.3.38). Catalysed by 4-amino-4-deoxychorismate lyase: AYR47_30310.
* Phylloquinone => Phylloquinol. Phylloquinone + NADH + H+ <=> Phylloquinol + NAD+ (R03816, EC 1.6.5.2). Catalysed by NAD(P)H dehydrogenase (quinone): AYR47_03410, AYR47_18040, AYR47_21200; NAD(P)H dehydrogenase (quinone): AYR47_25440.
* Heme => Heme O. Heme + H2O + trans,trans-Farnesyl diphosphate <=> Heme O + Diphosphate (R07411, EC 2.5.1.141). Catalysed by heme o synthase: AYR47_01535, AYR47_07405.
* GTP => 7,8-Dihydroneopterin 3'-triphosphate. GTP + H2O <=> 7,8-Dihydroneopterin 3'-triphosphate + Formate (R00424, EC 3.5.4.16). Catalysed by GTP cyclohydrolase IA: AYR47_01660, AYR47_28430; GTP cyclohydrolase IB: AYR47_06615.
* 7,8-Dihydroneopterin 3'-triphosphate => 6-Pyruvoyltetrahydropterin. 7,8-Dihydroneopterin 3'-triphosphate <=> 6-Pyruvoyltetrahydropterin + Triphosphate (R04286, EC 4.2.3.12). Catalysed by 6-pyruvoyltetrahydropterin/6-carboxytetrahydropterin synthase: AYR47_17270.
* 4-Methyl-5-(2-phosphooxyethyl)thiazole + 4-Amino-5-hydroxymethyl-2-methylpyrimidine diphosphate => Thiamin monophosphate. 4-Amino-5-hydroxymethyl-2-methylpyrimidine diphosphate + 4-Methyl-5-(2-phosphooxyethyl)thiazole <=> Diphosphate + Thiamin monophosphate (R03223, EC 2.5.1.3). Catalysed by thiamine-phosphate pyrophosphorylase: AYR47_03085.
* Menaquinone => Menaquinol. Menaquinone + H+ + NADH <=> Menaquinol + NAD+ (R02964, EC 1.6.5.2). Catalysed by NAD(P)H dehydrogenase (quinone): AYR47_03410, AYR47_18040, AYR47_21200; NAD(P)H dehydrogenase (quinone): AYR47_25440.
* NAD+ => NADP+. ATP + NAD+ <=> ADP + NADP+ (R00104, EC 2.7.1.23). Catalysed by NAD+ kinase: ppnK (AYR47_20210).
* Dihydrofolate <=> Folate. Dihydrofolate + NAD+ <=> Folate + NADH + H+ (R02235, EC 1.5.1.3). Catalysed by dihydrofolate reductase: AYR47_05195.
* Folate => Tetrahydrofolate. Tetrahydrofolate + 2 NAD+ <=> Folate + 2 NADH + 2 H+ (R00937, EC 1.5.1.3). Catalysed by dihydrofolate reductase: AYR47_05195.
* Tetrahydrofolate <=> THF-L-glutamate. ATP + Tetrahydrofolate + L-Glutamate <=> ADP + Orthophosphate + THF-L-glutamate (R00942, EC 6.3.2.17). Catalysed by dihydrofolate synthase / folylpolyglutamate synthase: AYR47_27485.
* Folate => Tetrahydrofolate. Tetrahydrofolate + 2 NADP+ <=> Folate + 2 NADPH + 2 H+ (R00940, EC 1.5.1.3). Catalysed by dihydrofolate reductase: AYR47_05195.
* Dihydrofolate <=> Folate. Dihydrofolate + NADP+ <=> Folate + NADPH + H+ (R02236, EC 1.5.1.3). Catalysed by dihydrofolate reductase: AYR47_05195.
* 4-Amino-5-hydroxymethyl-2-methylpyrimidine => 4-Amino-2-methyl-5-(phosphooxymethyl)pyrimidine. ATP + 4-Amino-5-hydroxymethyl-2-methylpyrimidine <=> ADP + 4-Amino-2-methyl-5-(phosphooxymethyl)pyrimidine (R03471, EC 2.7.1.49). Catalysed by hydroxymethylpyrimidine/phosphomethylpyrimidine kinase: AYR47_03080.
* Enzyme N6-(dihydrolipoyl)lysine <=> Enzyme N6-(lipoyl)lysine. Enzyme N6-(dihydrolipoyl)lysine + NAD+ <=> Enzyme N6-(lipoyl)lysine + NADH + H+ (R07618, EC 1.8.1.4). Catalysed by dihydrolipoyl dehydrogenase: AYR47_16265, AYR47_17580.
* Pyridoxal <=> Pyridoxal phosphate. ATP + Pyridoxal <=> ADP + Pyridoxal phosphate (R00174, EC 2.7.1.35). Catalysed by pyridoxine kinase: AYR47_06575.
* L-Methionine => S-Adenosyl-L-methionine. Orthophosphate + Diphosphate + S-Adenosyl-L-methionine <=> ATP + L-Methionine + H2O (R00177, EC 2.5.1.6). Catalysed by S-adenosylmethionine synthetase: AYR47_04715.
* Nicotinamide => Nicotinate. Nicotinamide + H2O <=> Nicotinate + Ammonia (R01268, EC 3.5.1.19). Catalysed by nicotinamidase/pyrazinamidase: AYR47_19075.
* Nicotinate => Nicotinate D-ribonucleotide. Nicotinate D-ribonucleotide + Diphosphate + ADP + Orthophosphate <=> Nicotinate + 5-Phospho-alpha-D-ribose 1-diphosphate + ATP + H2O + H+ (R01724, EC 6.3.4.21). Catalysed by nicotinate phosphoribosyltransferase: AYR47_09925, AYR47_19080.
* Cob(I)alamin => Cobamide coenzyme. ATP + Cob(I)alamin <=> Triphosphate + Cobamide coenzyme (R01492, EC 2.5.1.17). Catalysed by cob(I)alamin adenosyltransferase: AYR47_00570; cob(I)alamin adenosyltransferase: AYR47_29150.
* Pyridoxine <=> Pyridoxine phosphate. ATP + Pyridoxine <=> ADP + Pyridoxine phosphate (R01909, EC 2.7.1.35). Catalysed by pyridoxine kinase: AYR47_06575.
* 3-(4-Hydroxyphenyl)pyruvate => Homogentisate. 3-(4-Hydroxyphenyl)pyruvate + Oxygen <=> Homogentisate + CO2 (R02521, EC 1.13.11.27). Catalysed by 4-hydroxyphenylpyruvate dioxygenase: AYR47_22715.
* L-Cysteine => [Enzyme]-S-sulfanylcysteine. [Enzyme]-cysteine + L-Cysteine <=> [Enzyme]-S-sulfanylcysteine + L-Alanine (R07460, EC 2.8.1.7). Catalysed by cysteine desulfurase: AYR47_01255, AYR47_16890.
* Reduced FMN => Dimethylbenzimidazole. Reduced FMN + Oxygen <=> Dimethylbenzimidazole + D-Erythrose 4-phosphate + H2O (R09083, EC 1.13.11.79). Catalysed by 5,6-dimethylbenzimidazole synthase: AYR47_29140.
* 7,8-Dihydrobiopterin => Tetrahydrobiopterin. Tetrahydrobiopterin + NADP+ <=> 7,8-Dihydrobiopterin + NADPH + H+ (R11765, EC 1.5.1.3). Catalysed by dihydrofolate reductase: AYR47_05195.
* THF-polyglutamate <=> THF-polyglutamate. ATP + THF-polyglutamate(n) + L-Glutamate <=> ADP + Orthophosphate + THF-polyglutamate(n+1) (R04241, EC 6.3.2.17). Catalysed by dihydrofolate synthase / folylpolyglutamate synthase: AYR47_27485.

This pathway is Biosynthesis of cofactors - Pseudomonas azotoformans.
KEGG pathway pazo01240

## Modules complete in this genome
* Riboflavin biosynthesis, plants and bacteria, GTP => riboflavin/FMN/FAD (M00125)
* Tetrahydrofolate biosynthesis, GTP => THF (M00126)
* Adenine ribonucleotide biosynthesis, IMP => ADP,ATP (M00049)
* Pyrimidine ribonucleotide biosynthesis, UMP => UDP/UTP,CDP/CTP (M00052)
* Ubiquinone biosynthesis, prokaryotes, chorismate (+ polyprenyl-PP) => ubiquinol (M00117)
* Glutathione biosynthesis, glutamate => glutathione (M00118)
* Coenzyme A biosynthesis, pantothenate => CoA (M00120)
* Heme biosynthesis, plants and bacteria, glutamate => heme (M00121)
* Biotin biosynthesis, pimeloyl-ACP/CoA => biotin (M00123)
* Pyridoxal phosphate biosynthesis, erythrose-4P => pyridoxal-P (M00124)
* Siroheme biosynthesis, glutamyl-tRNA => siroheme (M00846)
* Lipoic acid biosynthesis, plants and bacteria, octanoyl-ACP => dihydrolipoyl-E2/H (M00881)
* Molybdenum cofactor biosynthesis, GTP => molybdenum cofactor (M00880)
